yl_perox_manipulated (erik40021/Modeling_iGEM): Exchange
Organism: an organism or community that the file does not name
122 reactions.

1. dodecanoate transport (ddca_t_)
   Dodecanoate n C120 [cytoplasm] ⇌ Dodecanoate n C120 [extracellular]

Boundary reactions, extracellular, leaves the system: 1 3 beta D Glucan; 4_Aminobutanoate; 5 Amino 4 oxopentanoate; 8 Amino 7 oxononanoate; L_Arabinitol; Acetate; Adenine; Adenosine; 2_Oxoglutarate; L_Alanine; Allantoin; Allantoate; S Adenosyl L methionine; D_Arabinose; L_Arabinose; L_Arginine; L_Asparagine; L_Aspartate; butanoate; Biotin; Choline; Citrate; CO2; L_Carnitine; Cytosine; L_Cysteine; Cytidine; Deoxyadenosine; 7 8 Diaminononanoate; Deoxycytidine; Deoxyguanosine; Deoxyinosine; dTTP; Deoxyuridine; Ergosterol; Ethanol; FMN; Formate; D_Fructose; Fumarate; D_Galactose; D Glucosamine 6 phosphate; Glycolaldehyde; L_Glutamine; L_Glutamate; Glycine; Glycerol; Guanosine; Oxidized_glutathione; Guanine; Hexadecanoate n C160; hexanoate; Hexadecenoate n C161; L_Histidine; Hypoxanthine; L_Isoleucine; Inosine; L_Lactate; L_Leucine; L_Lysine; L_Malate; Maltose; D_Mannose; Melibiose; L_Methionine; S Methyl L methionine; NMN; octadecanoate n C180; octadecenoate n C181; octadecadienoate n C182; Ornithine; Adenosine 3 5 bisphosphate; L_Phenylalanine; R Pantothenate; L_Proline; Putrescine; Pyruvate; D_Ribose; Riboflavin; D_Sorbitol; L_Sorbitol; L_Serine; Spermidine; Spermine; L_Sorbose; Succinate; Thiamin; Thiamin_monophosphate; Thiamine_diphosphate; L_Threonine; Thymine; Thymidine; Trehalose; L_Tryptophan; tetradecanoate n C140; L_Tyrosine; Uracil; Urea; Uridine; L_Valine; Xanthine; Xanthosine; D_Xylose; Xylitol; zymosterol; Decane; Dodecane; Hexadecane; Decanedioate; Dodecanedioate; DHexadecanedioate.

Boundary reactions, extracellular, both ways: D_Glucose; H2O; H; myo_Inositol; potassium; Sodium; Ammonium; O2; Phosphate; Sulfate.